3,8-divinyl-chlorophyllide a biosynthesis III (aerobic, light independent) in Citrobacter youngae
Subsystem of Citrobacter_youngae_Metacyc (JunGeng/Microbiota-D3), a genome-scale metabolic model of Citrobacter youngae. It holds 3 reactions and 3 genes.

1. uroporphyrinogen-III decarboxylase;uroporphyrinogen decarboxylase;uroporphyrinogen III decarboxylase (UROGENDECARBOX-RXN), EC 4.1.1.37
   4 H+ + uroporphyrinogen-III -> 4 CO2 + coproporphyrinogen III  (system)
   Genes: hemE [WP_057064651.1]

2. coproporphyrinogen III oxidase;coproporphyrinogen-III oxidase (RXN0-1461), EC 1.3.3.3
   coproporphyrinogen III + oxygen + 2 H+ -> 2 CO2 + protoporphyrinogen IX + 2 H2O  (system)
   Genes: WP_124021391.1

3. protoporphyrinogen oxidase;protoporphyrinogen IX oxidase (PROTOPORGENOXI-RXN), EC 1.3.3.4
   3 oxygen + protoporphyrinogen IX -> 3 hydrogen peroxide + protoporphyrin IX  (system)
   Genes: WP_005133225.1